iJO1366_heterologous (escher/escher.github.io): Glutamate metabolism
Organism: an organism or community that the file does not name
6 reactions.
The model file names no subsystems; reactions are grouped by the subsystem or pathway that their identifiers have in BiGG, VMH, KEGG or MetaCyc, so a group may be only a fragment of its pathway.

reaction | equation | compartment | EC | gene rule | PMID
Glutaminase | L-Glutamine + H2O => L-Glutamate + Ammonium | periplasm | 1.4.1.13, 1.4.7.1, 3.5.1.2 | - | -
Glutamine synthetase | ATP + L-Glutamate + Ammonium => H+ + ADP + Phosphate + L-Glutamine | cytosol | 6.3.1.2 | - | -
Glutaminase | L-Glutamine + H2O => L-Glutamate + Ammonium | cytosol | 1.4.1.13, 1.4.7.1, 3.5.1.2 | - | -
Glutamate Decarboxylase | L-Glutamate + H+ => CO2 + 4-Aminobutanoate | cytosol | 4.1.1.15 | - | -
Glutamate dehydrogenase (NADP) | H2O + NADP+ + L-Glutamate <=> 2-Oxoglutarate + NADPH + H+ + Ammonium | cytosol | 1.4.1.13, 1.4.1.3, 1.4.1.4 | - | -
Glutamate synthase (NADPH) | 2-Oxoglutarate + NADPH + H+ + L-Glutamine => NADP+ + 2 L-Glutamate | cytosol | 1.4.1.13 | - | -